Fatty acid biosynthesis - Cupriavidus sp. Agwp_2
KEGG pathway cupa00061
Organism: Cupriavidus sp. Agwp_2 (Prokaryotes > Bacteria > Betaproteobacteria > Cupriavidus)
The steps and any description are KEGG's general ones. This genome's genes are matched to them by orthology.
Class: Metabolism > Lipid metabolism

[Fatty acid biosynthesis, elongation (module M00083, complete in this genome)]
Step 1: Acetyl-[acyl-carrier protein] + Malonyl-[acyl-carrier protein] => Acetoacetyl-[acp]. Acetyl-[acyl-carrier protein] + Malonyl-[acyl-carrier protein] <=> Acetoacetyl-[acp] + CO2 + Acyl-carrier protein (R04355, EC 2.3.1.179, 2.3.1.41). Catalysed by 3-oxoacyl-[acyl-carrier-protein] synthase I: LPA45_30210; 3-oxoacyl-[acyl-carrier-protein] synthase II: fabF (LPA45_11810).
Step 2: Acetoacetyl-[acp] <=> (3R)-3-Hydroxybutanoyl-[acyl-carrier protein]. (3R)-3-Hydroxybutanoyl-[acyl-carrier protein] + NADP+ <=> Acetoacetyl-[acp] + NADPH + H+ (R04533, EC 1.1.1.100). Catalysed by 3-oxoacyl-[acyl-carrier protein] reductase: LPA45_03620, LPA45_04230, LPA45_05745, fabG (LPA45_11820), LPA45_18970, LPA45_19025, LPA45_21745, LPA45_25760, fabG (LPA45_26500).
Step 3: (3R)-3-Hydroxybutanoyl-[acyl-carrier protein] <=> But-2-enoyl-[acyl-carrier protein]. (3R)-3-Hydroxybutanoyl-[acyl-carrier protein] <=> But-2-enoyl-[acyl-carrier protein] + H2O (R04428, EC 4.2.1.59). Catalysed by 3-hydroxyacyl-[acyl-carrier-protein] dehydratase: fabZ (LPA45_09005).
Step 4: But-2-enoyl-[acyl-carrier protein] <=> Butyryl-[acp]. Butyryl-[acp] + NAD+ <=> But-2-enoyl-[acyl-carrier protein] + NADH + H+ (R04429, EC 1.3.1.9). Catalysed by enoyl-[acyl-carrier protein] reductase I: fabI (LPA45_11085), fabI (LPA45_31575). Alternatively: Butyryl-[acp] + NADP+ <=> But-2-enoyl-[acyl-carrier protein] + NADPH + H+ (R04430, EC 1.3.1.10). Catalysed by enoyl-[acyl-carrier protein] reductase I: fabI.
Step 5: Butyryl-[acp] + Malonyl-[acyl-carrier protein] => 3-Oxohexanoyl-[acp]. Butyryl-[acp] + Malonyl-[acyl-carrier protein] <=> 3-Oxohexanoyl-[acp] + CO2 + Acyl-carrier protein (R04952, EC 2.3.1.179, 2.3.1.41). Catalysed by 3-oxoacyl-[acyl-carrier-protein] synthase I: LPA45_30210; 3-oxoacyl-[acyl-carrier-protein] synthase II: fabF.
Step 6: 3-Oxohexanoyl-[acp] <=> (3R)-3-Hydroxyhexanoyl-[acyl-carrier protein]. (3R)-3-Hydroxyhexanoyl-[acyl-carrier protein] + NADP+ <=> 3-Oxohexanoyl-[acp] + NADPH + H+ (R04953, EC 1.1.1.100). Catalysed by 3-oxoacyl-[acyl-carrier protein] reductase: LPA45_03620, LPA45_04230, LPA45_05745, fabG, LPA45_18970, LPA45_19025, LPA45_21745, LPA45_25760.
Step 7: (3R)-3-Hydroxyhexanoyl-[acyl-carrier protein] <=> trans-Hex-2-enoyl-[acp]. (3R)-3-Hydroxyhexanoyl-[acyl-carrier protein] <=> trans-Hex-2-enoyl-[acp] + H2O (R04954, EC 4.2.1.59). Catalysed by 3-hydroxyacyl-[acyl-carrier-protein] dehydratase: fabZ.
Step 8: trans-Hex-2-enoyl-[acp] <=> Hexanoyl-[acp]. Hexanoyl-[acp] + NAD+ <=> trans-Hex-2-enoyl-[acp] + NADH + H+ (R04955, EC 1.3.1.9). Catalysed by enoyl-[acyl-carrier protein] reductase I: fabI. Alternatively: Hexanoyl-[acp] + NADP+ <=> trans-Hex-2-enoyl-[acp] + NADPH + H+ (R04956, EC 1.3.1.10). Catalysed by enoyl-[acyl-carrier protein] reductase I: fabI.
Step 9: Hexanoyl-[acp] + Malonyl-[acyl-carrier protein] => 3-Oxooctanoyl-[acp]. Hexanoyl-[acp] + Malonyl-[acyl-carrier protein] <=> 3-Oxooctanoyl-[acp] + CO2 + Acyl-carrier protein (R04957, EC 2.3.1.179, 2.3.1.41). Catalysed by 3-oxoacyl-[acyl-carrier-protein] synthase I: LPA45_30210; 3-oxoacyl-[acyl-carrier-protein] synthase II: fabF.
Step 10: 3-Oxooctanoyl-[acp] <=> (3R)-3-Hydroxyoctanoyl-[acyl-carrier protein]. (3R)-3-Hydroxyoctanoyl-[acyl-carrier protein] + NADP+ <=> 3-Oxooctanoyl-[acp] + NADPH + H+ (R04536, EC 1.1.1.100). Catalysed by 3-oxoacyl-[acyl-carrier protein] reductase: LPA45_03620, LPA45_04230, LPA45_05745, fabG, LPA45_18970, LPA45_19025, LPA45_21745, LPA45_25760.
Step 11: (3R)-3-Hydroxyoctanoyl-[acyl-carrier protein] <=> trans-Oct-2-enoyl-[acp]. (3R)-3-Hydroxyoctanoyl-[acyl-carrier protein] <=> trans-Oct-2-enoyl-[acp] + H2O (R04537, EC 4.2.1.59). Catalysed by 3-hydroxyacyl-[acyl-carrier-protein] dehydratase: fabZ.
Step 12: trans-Oct-2-enoyl-[acp] <=> Octanoyl-[acp]. Octanoyl-[acp] + NAD+ <=> trans-Oct-2-enoyl-[acp] + NADH + H+ (R04958, EC 1.3.1.9). Catalysed by enoyl-[acyl-carrier protein] reductase I: fabI. Alternatively: Octanoyl-[acp] + NADP+ <=> trans-Oct-2-enoyl-[acp] + NADPH + H+ (R04959, EC 1.3.1.10). Catalysed by enoyl-[acyl-carrier protein] reductase I: fabI.
Step 13: Octanoyl-[acp] + Malonyl-[acyl-carrier protein] => 3-Oxodecanoyl-[acp]. Octanoyl-[acp] + Malonyl-[acyl-carrier protein] <=> 3-Oxodecanoyl-[acp] + CO2 + Acyl-carrier protein (R04960, EC 2.3.1.179, 2.3.1.41). Catalysed by 3-oxoacyl-[acyl-carrier-protein] synthase I: LPA45_30210; 3-oxoacyl-[acyl-carrier-protein] synthase II: fabF.
Step 14: 3-Oxodecanoyl-[acp] <=> (3R)-3-Hydroxydecanoyl-[acyl-carrier protein]. (3R)-3-Hydroxydecanoyl-[acyl-carrier protein] + NADP+ <=> 3-Oxodecanoyl-[acp] + NADPH (R04534, EC 1.1.1.100). Catalysed by 3-oxoacyl-[acyl-carrier protein] reductase: LPA45_03620, LPA45_04230, LPA45_05745, fabG, LPA45_18970, LPA45_19025, LPA45_21745, LPA45_25760.
Step 15: (3R)-3-Hydroxydecanoyl-[acyl-carrier protein] <=> trans-Dec-2-enoyl-[acp]. (3R)-3-Hydroxydecanoyl-[acyl-carrier protein] <=> trans-Dec-2-enoyl-[acp] + H2O (R04535, EC 4.2.1.59). Catalysed by 3-hydroxyacyl-[acyl-carrier-protein] dehydratase: fabZ.
Step 16: trans-Dec-2-enoyl-[acp] <=> Decanoyl-[acp]. Decanoyl-[acp] + NAD+ <=> trans-Dec-2-enoyl-[acp] + NADH + H+ (R04961, EC 1.3.1.9). Catalysed by enoyl-[acyl-carrier protein] reductase I: fabI. Alternatively: Decanoyl-[acp] + NADP+ <=> trans-Dec-2-enoyl-[acp] + NADPH + H+ (R04962, EC 1.3.1.10). Catalysed by enoyl-[acyl-carrier protein] reductase I: fabI.
Step 17: Decanoyl-[acp] + Malonyl-[acyl-carrier protein] => 3-Oxododecanoyl-[acp]. Decanoyl-[acp] + Malonyl-[acyl-carrier protein] <=> 3-Oxododecanoyl-[acp] + CO2 + Acyl-carrier protein (R04963, EC 2.3.1.179, 2.3.1.41). Catalysed by 3-oxoacyl-[acyl-carrier-protein] synthase I: LPA45_30210; 3-oxoacyl-[acyl-carrier-protein] synthase II: fabF.
Step 18: 3-Oxododecanoyl-[acp] <=> (3R)-3-Hydroxydodecanoyl-[acyl-carrier protein]. (3R)-3-Hydroxydodecanoyl-[acyl-carrier protein] + NADP+ <=> 3-Oxododecanoyl-[acp] + NADPH + H+ (R04964, EC 1.1.1.100). Catalysed by 3-oxoacyl-[acyl-carrier protein] reductase: LPA45_03620, LPA45_04230, LPA45_05745, fabG, LPA45_18970, LPA45_19025, LPA45_21745, LPA45_25760.
Step 19: (3R)-3-Hydroxydodecanoyl-[acyl-carrier protein] <=> trans-Dodec-2-enoyl-[acp]. (3R)-3-Hydroxydodecanoyl-[acyl-carrier protein] <=> trans-Dodec-2-enoyl-[acp] + H2O (R04965, EC 4.2.1.59). Catalysed by 3-hydroxyacyl-[acyl-carrier-protein] dehydratase: fabZ.
Step 20: trans-Dodec-2-enoyl-[acp] <=> Dodecanoyl-[acyl-carrier protein]. Dodecanoyl-[acyl-carrier protein] + NAD+ <=> trans-Dodec-2-enoyl-[acp] + NADH + H+ (R04724, EC 1.3.1.9). Catalysed by enoyl-[acyl-carrier protein] reductase I: fabI. Alternatively: Dodecanoyl-[acyl-carrier protein] + NADP+ <=> trans-Dodec-2-enoyl-[acp] + NADPH + H+ (R04725, EC 1.3.1.10). Catalysed by enoyl-[acyl-carrier protein] reductase I: fabI.
Step 21: Dodecanoyl-[acyl-carrier protein] + Malonyl-[acyl-carrier protein] => 3-Oxotetradecanoyl-[acp]. Dodecanoyl-[acyl-carrier protein] + Malonyl-[acyl-carrier protein] <=> 3-Oxotetradecanoyl-[acp] + CO2 + Acyl-carrier protein (R04726, EC 2.3.1.179, 2.3.1.41). Catalysed by 3-oxoacyl-[acyl-carrier-protein] synthase I: LPA45_30210; 3-oxoacyl-[acyl-carrier-protein] synthase II: fabF.
Step 22: 3-Oxotetradecanoyl-[acp] <=> (3R)-3-Hydroxytetradecanoyl-[acyl-carrier protein]. (3R)-3-Hydroxytetradecanoyl-[acyl-carrier protein] + NADP+ <=> 3-Oxotetradecanoyl-[acp] + NADPH + H+ (R04566, EC 1.1.1.100). Catalysed by 3-oxoacyl-[acyl-carrier protein] reductase: LPA45_03620, LPA45_04230, LPA45_05745, fabG, LPA45_18970, LPA45_19025, LPA45_21745, LPA45_25760.
Step 23: (3R)-3-Hydroxytetradecanoyl-[acyl-carrier protein] <=> trans-Tetradec-2-enoyl-[acp]. (3R)-3-Hydroxytetradecanoyl-[acyl-carrier protein] <=> trans-Tetradec-2-enoyl-[acp] + H2O (R04568, EC 4.2.1.59). Catalysed by 3-hydroxyacyl-[acyl-carrier-protein] dehydratase: fabZ.
Step 24: trans-Tetradec-2-enoyl-[acp] <=> Tetradecanoyl-[acp]. Tetradecanoyl-[acp] + NAD+ <=> trans-Tetradec-2-enoyl-[acp] + NADH + H+ (R04966, EC 1.3.1.9). Catalysed by enoyl-[acyl-carrier protein] reductase I: fabI. Alternatively: Tetradecanoyl-[acp] + NADP+ <=> trans-Tetradec-2-enoyl-[acp] + NADPH + H+ (R04967, EC 1.3.1.10). Catalysed by enoyl-[acyl-carrier protein] reductase I: fabI.
Step 25: Tetradecanoyl-[acp] + Malonyl-[acyl-carrier protein] => 3-Oxohexadecanoyl-[acp]. Tetradecanoyl-[acp] + Malonyl-[acyl-carrier protein] <=> 3-Oxohexadecanoyl-[acp] + CO2 + Acyl-carrier protein (R04968, EC 2.3.1.179, 2.3.1.41). Catalysed by 3-oxoacyl-[acyl-carrier-protein] synthase I: LPA45_30210; 3-oxoacyl-[acyl-carrier-protein] synthase II: fabF.
Step 26: 3-Oxohexadecanoyl-[acp] <=> (3R)-3-Hydroxypalmitoyl-[acyl-carrier protein]. (3R)-3-Hydroxypalmitoyl-[acyl-carrier protein] + NADP+ <=> 3-Oxohexadecanoyl-[acp] + NADPH + H+ (R04543, EC 1.1.1.100). Catalysed by 3-oxoacyl-[acyl-carrier protein] reductase: LPA45_03620, LPA45_04230, LPA45_05745, fabG, LPA45_18970, LPA45_19025, LPA45_21745, LPA45_25760.
Step 27: (3R)-3-Hydroxypalmitoyl-[acyl-carrier protein] <=> trans-Hexadec-2-enoyl-[acp]. (3R)-3-Hydroxypalmitoyl-[acyl-carrier protein] <=> trans-Hexadec-2-enoyl-[acp] + H2O (R04544, EC 4.2.1.59). Catalysed by 3-hydroxyacyl-[acyl-carrier-protein] dehydratase: fabZ.
Step 28: trans-Hexadec-2-enoyl-[acp] <=> Hexadecanoyl-[acp]. Hexadecanoyl-[acp] + NAD+ <=> trans-Hexadec-2-enoyl-[acp] + NADH + H+ (R04969, EC 1.3.1.9). Catalysed by enoyl-[acyl-carrier protein] reductase I: fabI. Alternatively: Hexadecanoyl-[acp] + NADP+ <=> trans-Hexadec-2-enoyl-[acp] + NADPH + H+ (R04970, EC 1.3.1.10). Catalysed by enoyl-[acyl-carrier protein] reductase I: fabI.

[Fatty acid biosynthesis, initiation (module M00082, complete in this genome)]
Step 1: Acetyl-CoA <=> Malonyl-CoA. ATP + Acetyl-CoA + HCO3- <=> ADP + Orthophosphate + Malonyl-CoA (R00742, EC 6.4.1.2). Catalysed by acetyl-CoA carboxylase, biotin carboxylase subunit: accC (LPA45_14735); acetyl-CoA carboxylase carboxyl transferase subunit alpha: LPA45_05635; acetyl-CoA carboxylase carboxyl transferase subunit beta: accD (LPA45_12025); acetyl-CoA carboxylase biotin carboxyl carrier protein: accB (LPA45_14730); acetyl-CoA/propionyl-CoA/long-chain acyl-CoA carboxylase, biotin carboxylase, biotin carboxyl carrier protein: LPA45_07605.
Step 2: Malonyl-CoA => Malonyl-[acyl-carrier protein]. Malonyl-CoA + Acyl-carrier protein <=> CoA + Malonyl-[acyl-carrier protein] (R01626, EC 2.3.1.39). Catalysed by [acyl-carrier-protein] S-malonyltransferase: fabD (LPA45_11825).
Step 3: From the substrate of step 1: Acetyl-CoA => Acetyl-[acyl-carrier protein]. Reaction R01624. No gene is listed for this step.
Step 4: Acetyl-[acyl-carrier protein] + Malonyl-[acyl-carrier protein] => Acetoacetyl-[acp]. Reaction R04355 (LPA45_30210, fabF), as in step 1 of module M00083.
Alternative to steps 3-4: Acetyl-CoA + Malonyl-[acyl-carrier protein] => Acetoacetyl-[acp]. Acetyl-CoA + Malonyl-[acyl-carrier protein] <=> Acetoacetyl-[acp] + CoA + CO2 (R10707, EC 2.3.1.180). Catalysed by 3-oxoacyl-[acyl-carrier-protein] synthase III: LPA45_11830.

[Further reactions]
Hexadecanoic acid => Palmitoyl-CoA. ATP + Hexadecanoic acid + CoA <=> AMP + Palmitoyl-CoA + Diphosphate (R01280, EC 6.2.1.3). Catalysed by long-chain-fatty-acid---CoA ligase: LPA45_01225, LPA45_15365, LPA45_23875.
Acyl-[acyl-carrier protein] + Malonyl-[acyl-carrier protein] => 3-Oxoacyl-[acyl-carrier protein]. Acyl-[acyl-carrier protein] + Malonyl-[acyl-carrier protein] <=> 3-Oxoacyl-[acyl-carrier protein] + CO2 + Acyl-carrier protein (R02768, EC 2.3.1.179, 2.3.1.41). Catalysed by 3-oxoacyl-[acyl-carrier-protein] synthase I: LPA45_30210; 3-oxoacyl-[acyl-carrier-protein] synthase II: fabF.
3-Oxoacyl-[acyl-carrier protein] <=> (3R)-3-Hydroxyacyl-[acyl-carrier protein]. (3R)-3-Hydroxyacyl-[acyl-carrier protein] + NADP+ <=> 3-Oxoacyl-[acyl-carrier protein] + NADPH + H+ (R02767, EC 1.1.1.100). Catalysed by 3-oxoacyl-[acyl-carrier protein] reductase: LPA45_03620, LPA45_04230, LPA45_05745, fabG, LPA45_18970, LPA45_19025, LPA45_21745, LPA45_25760.
(3R)-3-Hydroxyacyl-[acyl-carrier protein] <=> trans-2,3-Dehydroacyl-[acyl-carrier protein]. (3R)-3-Hydroxyacyl-[acyl-carrier protein] <=> trans-2,3-Dehydroacyl-[acyl-carrier protein] + H2O (R10208, EC 4.2.1.59). Catalysed by 3-hydroxyacyl-[acyl-carrier-protein] dehydratase: fabZ.
trans-2,3-Dehydroacyl-[acyl-carrier protein] <=> Acyl-[acyl-carrier protein]. Acyl-[acyl-carrier protein] + NAD+ <=> trans-2,3-Dehydroacyl-[acyl-carrier protein] + NADH + H+ (R01403, EC 1.3.1.9). Catalysed by enoyl-[acyl-carrier protein] reductase I: fabI.
trans-2,3-Dehydroacyl-[acyl-carrier protein] <=> Acyl-[acyl-carrier protein]. Acyl-[acyl-carrier protein] + NADP+ <=> trans-2,3-Dehydroacyl-[acyl-carrier protein] + NADPH + H+ (R01404, EC 1.3.1.10). Catalysed by enoyl-[acyl-carrier protein] reductase I: fabI.
Hexadecanoyl-[acp] + Malonyl-[acyl-carrier protein] => 3-Oxostearoyl-[acp]. Hexadecanoyl-[acp] + Malonyl-[acyl-carrier protein] <=> 3-Oxostearoyl-[acp] + Acyl-carrier protein + CO2 (R07762, EC 2.3.1.179, 2.3.1.41). Catalysed by 3-oxoacyl-[acyl-carrier-protein] synthase I: LPA45_30210; 3-oxoacyl-[acyl-carrier-protein] synthase II: fabF.
3-Oxostearoyl-[acp] <=> (3R)-3-Hydroxyoctadecanoyl-[acyl-carrier protein]. 3-Oxostearoyl-[acp] + NADPH + H+ <=> (3R)-3-Hydroxyoctadecanoyl-[acyl-carrier protein] + NADP+ (R07763, EC 1.1.1.100). Catalysed by 3-oxoacyl-[acyl-carrier protein] reductase: LPA45_03620, LPA45_04230, LPA45_05745, fabG, LPA45_18970, LPA45_19025, LPA45_21745, LPA45_25760.
(3R)-3-Hydroxyoctadecanoyl-[acyl-carrier protein] <=> (2E)-Octadecenoyl-[acp]. (3R)-3-Hydroxyoctadecanoyl-[acyl-carrier protein] <=> (2E)-Octadecenoyl-[acp] + H2O (R07764, EC 2.3.1.-, 4.2.1.-). Catalysed by 3-hydroxyacyl-[acyl-carrier-protein] dehydratase: fabZ.
(2E)-Octadecenoyl-[acp] <=> Octadecanoyl-[acyl-carrier protein]. (2E)-Octadecenoyl-[acp] + NADH + H+ <=> Octadecanoyl-[acyl-carrier protein] + NAD+ (R07765, EC 1.3.1.9). Catalysed by enoyl-[acyl-carrier protein] reductase I: fabI.
Long-chain fatty acid => Long-chain acyl-CoA. ATP + Long-chain fatty acid + CoA <=> AMP + Diphosphate + Long-chain acyl-CoA (R00390, EC 6.2.1.3). Catalysed by long-chain-fatty-acid---CoA ligase: LPA45_01225, LPA45_15365, LPA45_23875.

[Other genes on the map]
acpP (LPA45_11815): (GenBank) acyl carrier protein [K02078]
LPA45_17865: phosphopantetheine-binding protein [K02078]

[Modules complete in this genome]
beta-Oxidation, acyl-CoA synthesis (M00086)
Fatty acid biosynthesis, initiation (M00082)
Fatty acid biosynthesis, elongation (M00083)
